Pyrimidine metabolism in Aggregatibacter actinomycetemcomitans serotype C (strain D11S-1)
Subsystem of Path2Models BMID000000141906, a genome-scale metabolic model of Aggregatibacter actinomycetemcomitans serotype C (strain D11S-1). It holds 77 reactions and 71 genes.
The model assigns no subsystems; reactions are grouped by the KEGG pathway of their KEGG reaction, so a group may be only a fragment of its pathway. Arrows are two-way because the pipeline did not curate directions.

1. ATP:UMP phosphotransferase, EC 2.7.4.14, 2.7.4.22, 2.7.4.25, 2.7.4.4
   UDP + ADP <-> ATP + UMP(2-)  (intracellular)
   Genes: D11S_0241 or D11S_1628 or MetaCyc_GJBF_241_MONOMER or MetaCyc_GJBF_1625_MONOMER

2. UMP:diphosphate phospho-alpha-D-ribosyltransferase, EC 2.4.2.9
   uracil + 5-phosphoribosyl diphosphate <-> diphosphate(3-) + UMP(2-)  (intracellular)
   Genes: D11S_0474 or D11S_2037 or MetaCyc_GJBF_473_MONOMER or MetaCyc_GJBF_2034_MONOMER

3. Orotidine-5'-phosphate:diphosphate phospho-alpha-D-ribosyl-transferase, EC 2.4.2.10
   orotate + 5-phosphoribosyl diphosphate <-> diphosphate(3-) + orotidine 5'-phosphate(3-)  (intracellular)
   Genes: D11S_0617 or MetaCyc_GJBF_617_MONOMER

4. orotidine-5'-phosphate carboxy-lyase (UMP-forming), EC 4.1.1.23
   H(+) + orotidine 5'-phosphate(3-) <-> CO(2) + UMP(2-)  (intracellular)
   Genes: D11S_1623 or MetaCyc_GJBF_1620_MONOMER

5. ATP:uridine 5'-phosphotransferase, EC 2.7.1.48
   H(+) + ADP + UMP(2-) <-> uridine + ATP  (intracellular)
   Genes: D11S_0888 or MetaCyc_GJBF_888_MONOMER or MetaCyc_GJBF_1177_MONOMER

6. UTP:uridine 5'-phosphotransferase, EC 2.7.1.48
   2 H(+) + UDP + UMP(2-) <-> UTP (3-) + uridine  (intracellular)
   Genes: D11S_0888

7. GTP:uridine 5'-phosphotransferase, EC 2.7.1.48
   H(+) + uridine + GTP <-> H(+) + GDP(2-) + UMP(2-)  (intracellular)
   Genes: D11S_0888 or MetaCyc_GJBF_888_MONOMER or MetaCyc_GJBF_1177_MONOMER

8. GTP:cytidine 5'-phosphotransferase, EC 2.7.1.-, 2.7.1.48
   H(+) + cytidine + GTP <-> H(+) + GDP(2-) + CMP  (intracellular)
   Genes: D11S_0888

9. ITP:uridine 5'-phosphotransferase, EC 2.7.1.48
   2 H(+) + UMP(2-) + IDP <-> uridine + ITP(3-)  (intracellular)
   Genes: D11S_0888

10. ITP:cytidine 5'-phosphotransferase, EC 2.7.1.48
   2 H(+) + CMP + IDP <-> cytidine + ITP(3-)  (intracellular)
   Genes: D11S_0888

11. ATP:cytidine 5'-phosphotransferase, EC 2.7.1.-, 2.7.1.48, 2.7.1.76
   H(+) + CMP + ADP <-> ATP + cytidine  (intracellular)
   Genes: D11S_0888

12. UTP:cytidine 5'-phosphotransferase, EC 2.7.1.48
   2 H(+) + UDP + CMP <-> UTP (3-) + cytidine  (intracellular)
   Genes: D11S_0888

13. dATP:cytidine 5'-phosphotransferase, EC 2.7.1.48
   H(+) + CMP + dADP <-> dATP + cytidine  (intracellular)
   Genes: D11S_0888

14. dGTP:cytidine 5'-phosphotransferase, EC 2.7.1.48
   2 H(+) + CMP + dGDP <-> cytidine + dGTP(3-)  (intracellular)
   Genes: D11S_0888

15. dTTP:cytidine 5'-phosphotransferase, EC 2.7.1.48
   2 H(+) + dTDP + CMP <-> cytidine + dTTP(3-)  (intracellular)
   Genes: D11S_0888

16. dCTP:cytidine 5'-phosphotransferase, EC 2.7.1.48
   2 H(+) + CMP + dCDP <-> cytidine + dCTP(3-)  (intracellular)
   Genes: D11S_0888

17. dUTP:cytidine 5'-phosphotransferase, EC 2.7.1.48
   2 H(+) + CMP + dUDP <-> cytidine + dUTP(3-)  (intracellular)
   Genes: D11S_0888

18. Cytidine-5'-monophosphate phosphohydrolase, EC 3.1.3.1, 3.1.3.2, 3.1.3.5
   H2O + CMP <-> cytidine + phosphate  (intracellular)
   Genes: D11S_0198 or D11S_0373 or D11S_1106

19. Cytidine aminohydrolase, EC 3.5.4.5
   H(+) + H2O + cytidine <-> NH4(+) + uridine  (intracellular)
   Genes: D11S_1768 or MetaCyc_GJBF_1765_MONOMER

20. CTP aminohydrolase, EC 3.5.4.13
   H(+) + H2O + CTP(3-) <-> UTP (3-) + NH4(+)  (intracellular)
   Genes: D11S_0889

21. UTP:ammonia ligase (ADP-forming), EC 6.3.4.2
   2 H(+) + CTP(3-) + ADP + phosphate <-> UTP (3-) + NH4(+) + ATP  (intracellular)
   Genes: D11S_0559

22. dCTP aminohydrolase, EC 3.5.4.13, 3.5.4.14
   H(+) + H2O + dCTP(3-) <-> NH4(+) + dUTP(3-)  (intracellular)
   Genes: D11S_0889 or MetaCyc_GJBF_889_MONOMER

23. dUTP:uridine 5'-phosphotransferase, EC 2.7.1.48
   2 H(+) + dUDP + UMP(2-) <-> uridine + dUTP(3-)  (intracellular)
   Genes: D11S_0888

24. 2'-Deoxyuridine 5'-triphosphate:oxydized-thioredoxin 2'-oxidoreductase, EC 1.17.4.2
   thioredoxin disulfide + H2O + dUTP(3-) <-> UTP (3-) + thioredoxin  (intracellular)
   Genes: D11S_2128

25. 2'-Deoxyuridine 5'-diphosphate:oxidized-thioredoxin 2'-oxidoreductase, EC 1.17.4.1
   thioredoxin + UDP <-> thioredoxin disulfide + H2O + dUDP  (intracellular)
   Genes: D11S_1000 or D11S_1001 or D11S_1388 or D11S_1389

26. ATP:dUDP phosphotransferase, EC 2.7.4.6
   H(+) + ATP + dUDP <-> dUTP(3-) + ADP  (intracellular)
   Genes: D11S_0868 or MetaCyc_GJBF_868_MONOMER

27. dUTP nucleotidohydrolase, EC 3.6.1.19, 3.6.1.23
   H2O + dUTP(3-) <-> H(+) + diphosphate(3-) + dUMP  (intracellular)
   Genes: D11S_0441 or D11S_1506 or MetaCyc_GJBF_440_MONOMER

28. ATP:dUMP phosphotransferase, EC 2.7.4.14, 2.7.4.22, 2.7.4.25, 2.7.4.4, 2.7.4.9, 2.7.4.-
   dUDP + ADP <-> dUMP + ATP  (intracellular)
   Genes: D11S_0024

29. ATP:deoxyuridine 5'-phosphotransferase, EC 2.7.1.21, 2.7.1.76
   H(+) + dUMP + ADP <-> ATP + 2'-deoxyuridine  (intracellular)
   Genes: D11S_1529 or MetaCyc_GJBF_1527_MONOMER

30. Deoxycytidine aminohydrolase, EC 3.5.4.14, 3.5.4.5
   H(+) + H2O + 2'-deoxycytidine <-> NH4(+) + 2'-deoxyuridine  (intracellular)
   Genes: D11S_1768 or MetaCyc_GJBF_1765_MONOMER

31. deoxyuridine:orthophosphate 2-deoxy-D-ribosyltransferase, EC 2.4.2.1, 2.4.2.2, 2.4.2.23, 2.4.2.4
   2'-deoxyuridine + phosphate <-> uracil + 2-deoxy-alpha-D-ribose 1-phosphate(2-)  (intracellular)
   Genes: D11S_0164

32. thymidine:phosphate deoxy-alpha-D-ribosyltransferase, EC 2.4.2.2, 2.4.2.4
   thymidine + phosphate <-> thymine + 2-deoxy-alpha-D-ribose 1-phosphate(2-)  (intracellular)

33. Uridine:phosphate alpha-D-ribosyltransferase, EC 2.4.2.2, 2.4.2.3
   uridine + phosphate <-> uracil + alpha-D-ribose 1-phosphate(2-)  (intracellular)
   Genes: D11S_0089 or MetaCyc_GJBF_90_MONOMER or MetaCyc_GJBF_669_MONOMER

34. Cytosine aminohydrolase, EC 3.5.4.1
   H(+) + H2O + cytosine <-> NH4(+) + uracil  (intracellular)

35. 5,10-Methylenetetrahydrofolate:dUMP C-methyltransferase, EC 2.1.1.45
   (6R)-5,10-methylenetetrahydrofolate + dUMP <-> dTMP + dihydrofolate(2-)  (intracellular)
   Genes: D11S_2103 or MetaCyc_GJBF_2100_MONOMER

36. ATP:dTMP phosphotransferase, EC 2.7.4.12, 2.7.4.9
   dTDP + ADP <-> dTMP + ATP  (intracellular)
   Genes: D11S_0024 or MetaCyc_GJBF_25_MONOMER

37. Thymidylate 5'-phosphohydrolase, EC 3.1.3.35, 3.1.3.5
   H2O + dTMP <-> thymidine + phosphate  (intracellular)
   Genes: D11S_0198 or D11S_0373 or D11S_1106

38. ATP:thymidine 5'-phosphotransferase, EC 2.7.1.21
   H(+) + dTMP + ADP <-> ATP + thymidine  (intracellular)
   Genes: D11S_1529 or MetaCyc_GJBF_1527_MONOMER

39. UTP:RNA uridylyltransferase, EC 2.7.7.48, 2.7.7.52, 2.7.7.6
   diphosphate(3-) + A 3'-phosphopolynucleotide <-> UTP (3-) + A 3'-phosphopolynucleotide  (intracellular)
   Genes: D11S_0063 or D11S_0064 or D11S_0572 or D11S_1459

40. polyribonucleotide:phosphate uridylyltransferase, EC 2.7.7.8
   UDP + A 3'-phosphopolynucleotide <-> A 3'-phosphopolynucleotide + phosphate  (intracellular)
   Genes: D11S_2066

41. CTP:RNA cytidylyltransferase (DNA-directed), EC 2.7.7.48, 2.7.7.6
   A 3'-phosphopolynucleotide + CTP(3-) <-> diphosphate(3-) + A 3'-phosphopolynucleotide  (intracellular)
   Genes: D11S_0063 or D11S_0064 or D11S_0572 or D11S_1459

42. polyribonucleotide:phosphate cytidylyltransferase, EC 2.7.7.8
   CDP + A 3'-phosphopolynucleotide <-> A 3'-phosphopolynucleotide + phosphate  (intracellular)
   Genes: D11S_2066

43. Deoxycytidine triphosphate:DNA deoxynucleotidyltransferase (DNA-directed), EC 2.7.7.7
   diphosphate(3-) + DNA <-> dCTP(3-) + DNA  (intracellular)
   Genes: D11S_0023 or D11S_0195 or D11S_0463 or D11S_1062 or D11S_1607 or D11S_1608 or D11S_1795 or D11S_1826 or D11S_1973 or D11S_2123

44. dCTP:uridine 5'-phosphotransferase, EC 2.7.1.48
   2 H(+) + dCDP + UMP(2-) <-> uridine + dCTP(3-)  (intracellular)
   Genes: D11S_0888

45. 2'-Deoxyuridine 5'-triphosphate:oxydized-thioredoxin 2'-oxidoreductase, EC 1.17.4.2
   thioredoxin + CTP(3-) <-> thioredoxin disulfide + H2O + dCTP(3-)  (intracellular)
   Genes: D11S_2128

46. ATP:dCDP phosphotransferase, EC 2.7.4.6
   H(+) + ATP + dCDP <-> dCTP(3-) + ADP  (intracellular)
   Genes: D11S_0868 or MetaCyc_GJBF_868_MONOMER

47. NADPH:oxidized-thioredoxin oxidoreductase, EC 1.6.4.5, 1.8.1.9
   H(+) + thioredoxin disulfide + NADPH <-> thioredoxin + NADP(+)  (intracellular)
   Genes: D11S_1684 or MetaCyc_GJBF_1681_MONOMER

48. 3-hydroxypropionate:NADP+ oxidoreductase, EC 1.1.1.-, 1.1.1.298
   H(+) + 3-oxopropanoate + NADPH <-> NADP(+) + 3-hydroxypropanoate  (intracellular)
   Genes: D11S_1385

49. 2'-Deoxycytidine diphosphate:oxidized-thioredoxin 2'-oxidoreductase, EC 1.17.4.1
   thioredoxin + CDP <-> thioredoxin disulfide + H2O + dCDP  (intracellular)
   Genes: D11S_1000 or D11S_1001 or D11S_1388 or D11S_1389 or MetaCyc_GJBF_999_MONOMER or MetaCyc_GJBF_1000_MONOMER or MetaCyc_GJBF_1387_MONOMER or MetaCyc_GJBF_1388_MONOMER

50. ATP:dCMP phosphotransferase, EC 2.7.4.14, 2.7.4.25, 2.7.4.-
   dCDP + ADP <-> dCMP(2-) + ATP  (intracellular)
   Genes: D11S_1628 or MetaCyc_GJBF_1625_MONOMER

51. 2'-Deoxycytidine 5'-monophosphate phosphohydrolase, EC 3.1.3.-, 3.1.3.5
   H2O + dCMP(2-) <-> 2'-deoxycytidine + phosphate  (intracellular)
   Genes: D11S_0198 or D11S_0373 or D11S_1106

52. dCDP nucleotidohydrolase, EC 3.6.1.12, 3.6.1.15, 3.6.1.19, 3.6.1.6, 3.6.1.9
   H2O + dCDP <-> H(+) + dCMP(2-) + phosphate  (intracellular)
   Genes: D11S_1628

53. dATP:uridine 5'-phosphotransferase, EC 2.7.1.48
   H(+) + dADP + UMP(2-) <-> dATP + uridine  (intracellular)
   Genes: D11S_0888

54. dGTP:uridine 5'-phosphotransferase, EC 2.7.1.48
   2 H(+) + dGDP + UMP(2-) <-> uridine + dGTP(3-)  (intracellular)
   Genes: D11S_0888

55. dTTP:uridine 5'-phosphotransferase, EC 2.7.1.48
   2 H(+) + dTDP + UMP(2-) <-> uridine + dTTP(3-)  (intracellular)
   Genes: D11S_0888

56. deoxythymidine triphosphate:DNA deoxynucleotidyltransferase (DNA-directed), EC 2.7.7.7
   diphosphate(3-) + DNA <-> dTTP(3-) + DNA  (intracellular)
   Genes: D11S_0023 or D11S_0195 or D11S_0463 or D11S_1062 or D11S_1607 or D11S_1608 or D11S_1795 or D11S_1826 or D11S_1973 or D11S_2123

57. ATP:dTDP phosphotransferase, EC 2.7.4.6
   H(+) + dTDP + ATP <-> dTTP(3-) + ADP  (intracellular)
   Genes: D11S_0868

58. Uridine 5'-monophosphate phosphohydrolase, EC 3.1.3.1, 3.1.3.2, 3.1.3.25, 3.1.3.31, 3.1.3.5, 3.1.4.16
   H2O + UMP(2-) <-> uridine + phosphate  (intracellular)
   Genes: D11S_0198 or D11S_0373 or D11S_1106

59. Uridine triphosphate pyrophosphohydrolase, EC 3.1.3.31, 3.1.4.1, 3.6.1.19, 3.6.1.23, 3.6.1.8, 3.6.1.9
   H(+) + diphosphate(3-) + UMP(2-) <-> UTP (3-) + H2O  (intracellular)
   Genes: D11S_0657 or D11S_1506

60. ATP:UDP phosphotransferase, EC 2.7.4.6
   H(+) + UDP + ATP <-> UTP (3-) + ADP  (intracellular)
   Genes: D11S_0868 or MetaCyc_GJBF_868_MONOMER

61. UTP:L-glutamine amido-ligase (ADP-forming), EC 6.3.4.2
   2 H(+) + CTP(3-) + ADP + L-glutamate + phosphate <-> UTP (3-) + H2O + ATP + L-glutamine zwitterion  (intracellular)
   Genes: D11S_0559 or MetaCyc_GJBF_558_MONOMER

62. hydrogen-carbonate:L-glutamine amido-ligase (ADP-forming, carbamate-phosphorylating), EC 6.3.5.5
   H2O + 2 ATP + L-glutamine zwitterion + bicarbonate <-> 2 H(+) + carbamoyl phosphate(2-) + 2 ADP + L-glutamate + phosphate  (intracellular)
   Genes: MetaCyc_GJBF_85_MONOMER

63. carbamoyl-phosphate:L-aspartate carbamoyltransferase, EC 2.1.3.2
   H(+) + N-carbamoyl-L-aspartate(2-) + phosphate <-> carbamoyl phosphate(2-) + L-aspartate(1-)  (intracellular)
   Genes: MetaCyc_GJBF_85_MONOMER

64. UTP phosphohydrolase, EC 3.1.3.31, 3.1.3.8, 3.6.1.15, 3.6.1.28, 3.6.1.3, 3.6.1.39, 3.6.1.5, 3.6.1.6, 3.6.1.9, 3.6.3.44, 3.6.4.1, 3.6.4.12, 3.6.4.13, 3.6.4.2, 3.6.4.8, 3.6.4.9
   H(+) + H(+) + UDP + phosphate <-> UTP (3-) + H2O  (intracellular)

65. CTP diphosphohydrolase (diphosphate-forming), EC 3.6.1.-, 3.6.1.19, 3.6.1.8
   H2O + CTP(3-) <-> H(+) + diphosphate(3-) + CMP  (intracellular)
   Genes: D11S_0657

66. UDP-glucose glucophosphohydrolase, EC 3.6.1.45, 3.6.1.8, 3.6.1.9
   H2O + UDP-D-glucose(2-) <-> 2 H(+) + UMP(2-) + alpha-D-glucose 1-phosphate(2-)  (intracellular)
   Genes: D11S_0657

67. UDP phosphohydrolase, EC 3.1.3.31, 3.6.1.15, 3.6.1.22, 3.6.1.42, 3.6.1.5, 3.6.1.6, 3.6.1.9, 3.6.4.9
   UDP + H2O <-> H(+) + UMP(2-) + phosphate  (intracellular)

68. (S)-dihydroorotate:fumarate oxidoreductase, EC 1.3.98.1
   orotate + succinate(2-) <-> (S)-dihydroorotate + fumarate(2-)  (intracellular)
   Genes: D11S_1338 or MetaCyc_GJBF_1337_MONOMER

69. (S)-dihydroorotate:quinone oxidoreductase, EC 1.3.5.2
   orotate + a quinol <-> a quinone + (S)-dihydroorotate  (intracellular)
   Genes: D11S_1338

70. (S)-dihydroorotate:NAD+ oxidoreductase, EC 1.3.1.14, 1.3.3.2, 1.3.99.11
   H(+) + NADH(2-) + orotate <-> (S)-dihydroorotate + NAD(+)  (intracellular)
   Genes: D11S_1338 or MetaCyc_GJBF_1337_MONOMER

71. (S)-dihydroorotate amidohydrolase, EC 3.5.2.3
   H2O + (S)-dihydroorotate <-> H(+) + N-carbamoyl-L-aspartate(2-)  (intracellular)

72. 2',3'-Cyclic UMP 3'-nucleotidohydrolase, EC 3.1.4.16
   H2O + 2',3'-cyclic UMP <-> H(+) + 3'-UMP  (intracellular)
   Genes: D11S_1132

73. 2',3'-Cyclic CMP 3'-nucleotidohydrolase, EC 3.1.4.16
   H2O + 2',3'-cyclic CMP <-> H(+) + 3'-CMP  (intracellular)
   Genes: D11S_1132

74. ATP:CDP phosphotransferase, EC 2.7.4.3, 2.7.4.6
   H(+) + CDP + ATP <-> CTP(3-) + ADP  (intracellular)
   Genes: D11S_0868 or MetaCyc_GJBF_868_MONOMER

75. CTP phosphohydrolase, EC 3.1.3.2, 3.1.3.8, 3.1.4.16, 3.1.4.37, 3.6.1.15, 3.6.1.28, 3.6.1.3, 3.6.1.5, 3.6.1.6, 3.6.1.9, 3.6.3.44, 3.6.4.1, 3.6.4.12, 3.6.4.13, 3.6.4.2, 3.6.4.8, 3.6.4.9
   H2O + CTP(3-) <-> H(+) + CDP + phosphate  (intracellular)

76. ATP:CMP phosphotransferase, EC 2.7.4.14, 2.7.4.25, 2.7.4.3
   CDP + ADP <-> ATP + CMP  (intracellular)
   Genes: D11S_1628 or MetaCyc_GJBF_1625_MONOMER

77. CDP phosphohydrolase, EC 3.1.3.2, 3.1.3.31, 3.1.4.16, 3.1.4.37, 3.6.1.15, 3.6.1.5, 3.6.1.6, 3.6.1.9, 3.6.4.9
   H2O + CDP <-> H(+) + CMP + phosphate  (intracellular)

Genes: D11S_1000, D11S_1001, D11S_1388, D11S_1389, D11S_0241, D11S_1628, MetaCyc_GJBF_241_MONOMER, MetaCyc_GJBF_1625_MONOMER, D11S_1338, MetaCyc_GJBF_1337_MONOMER, D11S_0617, MetaCyc_GJBF_617_MONOMER, D11S_2066, D11S_0063, D11S_0064, D11S_0572, D11S_1459, D11S_0868, MetaCyc_GJBF_868_MONOMER, D11S_0889, D11S_0559, MetaCyc_GJBF_558_MONOMER, D11S_0474, D11S_2037, MetaCyc_GJBF_473_MONOMER, MetaCyc_GJBF_2034_MONOMER, D11S_0888, MetaCyc_GJBF_888_MONOMER, MetaCyc_GJBF_1177_MONOMER, D11S_0198, D11S_0373, D11S_1106, D11S_0089, MetaCyc_GJBF_90_MONOMER, MetaCyc_GJBF_669_MONOMER, D11S_1768, MetaCyc_GJBF_1765_MONOMER, D11S_1684, MetaCyc_GJBF_1681_MONOMER, D11S_2128, MetaCyc_GJBF_999_MONOMER, MetaCyc_GJBF_1000_MONOMER, MetaCyc_GJBF_1387_MONOMER, MetaCyc_GJBF_1388_MONOMER, MetaCyc_GJBF_889_MONOMER, D11S_0023, D11S_0195, D11S_0463, D11S_1062, D11S_1607, D11S_1608, D11S_1795, D11S_1826, D11S_1973, D11S_2123, D11S_0441, D11S_1506, MetaCyc_GJBF_440_MONOMER, D11S_0024, D11S_1529, MetaCyc_GJBF_1527_MONOMER, D11S_0164, D11S_2103, MetaCyc_GJBF_2100_MONOMER, MetaCyc_GJBF_25_MONOMER, D11S_1623, MetaCyc_GJBF_1620_MONOMER, D11S_0657, D11S_1132, D11S_1385, MetaCyc_GJBF_85_MONOMER